Model Exported from COBRA Toolbox (egreen18/LrGG_GEM): Pyruvate metabolism
Organism: an organism or community that the file does not name
9 reactions and 12 genes.
The model file names no subsystems; reactions are grouped by the subsystem or pathway that their identifiers have in BiGG, VMH, KEGG or MetaCyc, so a group may be only a fragment of its pathway.

1. Acetaldehyde dehydrogenase (acetylating) (ACALD), EC 1.2.1.10
   Nicotinamide adenine dinucleotide + Coenzyme A + Acetaldehyde ⇌ H+ + Nicotinamide adenine dinucleotide - reduced + Acetyl-CoA  (cytosol)
   Genes: COBRAProtein26 or COBRAProtein27

2. Phosphotransacetylase (PTAr), EC 2.3.1.8
   Phosphate + Acetyl-CoA ⇌ Coenzyme A + Acetyl phosphate  (cytosol)
   Genes: COBRAProtein515

3. Acetate kinase (ACKr), EC 2.7.2.15
   ATP + Acetate ⇌ ADP + Acetyl phosphate  (cytosol)
   Genes: COBRAProtein37 or COBRAProtein38

4. Aldose reductase (acetol) (ALR3)
   H+ + Nicotinamide adenine dinucleotide phosphate - reduced + Acetol → (S)-Propane-1,2-diol + Nicotinamide adenine dinucleotide phosphate  (cytosol)

5. D-lactate dehydrogenase (LDH_D), EC 1.1.1.28
   Nicotinamide adenine dinucleotide + D-Lactate ⇌ H+ + Nicotinamide adenine dinucleotide - reduced + Pyruvate  (cytosol)
   Genes: COBRAProtein419

6. Pyruvate formate lyase (PFL), EC 2.3.1.54
   Coenzyme A + Pyruvate → Acetyl-CoA + Formate  (cytosol)
   Genes: COBRAProtein504 or COBRAProtein505 or (COBRAProtein504 and COBRAProtein505)

7. Pyruvate Oxidase (2) (POX2)
   Phosphate + H2O + 1.5 O2 + H+ + Pyruvate → 2 Hydrogen peroxide + CO2 + Acetyl phosphate  (cytosol)
   Genes: COBRAProtein337

8. Sodium transport out via ABC system (NAabcO), EC 3.6.3.15, 3.6.3.7
   ATP [cytosol] + H2O [cytosol] + Sodium [cytosol] → ADP [cytosol] + Phosphate [cytosol] + H+ [cytosol] + Sodium [extracellular space]
   Genes: COBRAProtein473

9. Oxaloacetate decarboxylase (OAADC), EC 4.1.1.3
   H+ + Oxaloacetate → Pyruvate + CO2  (cytosol)
   Genes: COBRAProtein502 or COBRAProtein503 or (COBRAProtein502 and COBRAProtein503)

Genes: COBRAProtein26, COBRAProtein27, COBRAProtein37, COBRAProtein38, COBRAProtein419, COBRAProtein473, COBRAProtein502, COBRAProtein503, COBRAProtein504, COBRAProtein505, COBRAProtein337, COBRAProtein515